One subsystem of AGORA2 Streptococcus thermophilus LMD 9, a genome-scale metabolic model of Streptococcus thermophilus LMD 9, version 2.01: 14 reactions and 18 genes.

1. 5aizc decarboxylase, EC 4.1.1.21
   5-amino-1-(5-phospho-D-ribosyl)imidazole-4-carboxylate + H+ => 5-amino-1-(5-phospho-D-ribosyl)imidazole + CO2  (cytosol)
   Genes: (STER_RS00310 and STER_RS00305) or STER_RS00310 or STER_RS00305

2. 5-Hydroxyisourate amidohydrolase
   5-Hydroxyisourate + H2O <=> 5-Hydroxy-2-oxo-4-ureido-2,5-dihydro-1H-imidazole-5-carboxylate + H+  (cytosol)
   Genes: STER_RS05160 or WP_011681152.1

3. Adenosine Deaminase, EC 3.5.4.4
   Adenosine + H2O + H+ => Inosine + Ammonium  (cytosol)
   Genes: WP_011681015.1 or STER_RS03880

4. Purine-Nucleoside Phosphorylase (Inosine), EC 2.4.2.1, 2.4.2.15
   Inosine + phosphate <=> Hypoxanthine + alpha-D-Ribose 1-phosphate  (cytosol)
   Genes: (STER_RS05325 or STER_RS05340) or (WP_011681179.1 or WP_011681178.1)

5. Purine-Nucleoside Phosphorylase (Deoxyinosine), EC 2.4.2.1, 2.4.2.4
   Deoxyinosine + phosphate <=> 2-Deoxy-D-ribose 1-phosphate + Hypoxanthine  (cytosol)
   Genes: (STER_RS05325 or STER_RS05340) or (WP_011681178.1 or WP_011681179.1)

6. Purine-Nucleoside Phosphorylase (Deoxyadenosine), EC 2.4.2.1
   2-deoxyadenosine + phosphate <=> 2-Deoxy-D-ribose 1-phosphate + Adenine  (cytosol)
   Genes: (STER_RS05340 or STER_RS05325) or (WP_011681178.1 or WP_011681179.1)

7. Purine-Nucleoside Phosphorylase (Deoxyguanosine), EC 2.4.2.1, 2.4.2.4
   Deoxyguanosine + phosphate <=> 2-Deoxy-D-ribose 1-phosphate + Guanine  (cytosol)
   Genes: (STER_RS05325 or STER_RS05340) or (WP_011681179.1 or WP_011681178.1)

8. Guanine Deaminase, EC 3.5.4.3
   Guanine + H2O + H+ => Ammonium + Xanthine  (cytosol)
   Genes: WP_011681015.1 or STER_RS03880

9. xanthine phosphoribosyltransferase, EC 2.4.2.22, 2.4.2.8
   5-Phospho-alpha-D-ribose 1-diphosphate + Xanthine => Diphosphate + Xanthosine 5-phosphate  (cytosol)
   Genes: STER_RS00065 or hpt

10. Purine-Nucleoside Phosphorylase (Guanosine), EC 2.4.2.1, 2.4.2.15
   Guanosine + phosphate <=> Guanine + alpha-D-Ribose 1-phosphate  (cytosol)
   Genes: (STER_RS05325 or STER_RS05340) or (WP_011681178.1 or WP_011681179.1)

11. Purine nucleoside:orthophosphate ribosyltransferase
   Nebularine + phosphate <=> Purine + alpha-D-Ribose 1-phosphate  (cytosol)
   Genes: WP_011681179.1 or WP_011681178.1

12. Urate-3-ribonucleoside:orthophosphate D-ribosyltransferase
   phosphate + Urate-3-ribonucleoside <=> alpha-D-Ribose 1-phosphate + Urate  (cytosol)
   Genes: STER_RS04205 or STER_RS04200 or WP_014621456.1

13. adenosine hydrolase, EC 3.2.2.8
   Adenosine + H2O => Adenine + D-ribose  (cytosol)
   Genes: STER_RS01635

14. 5-Nucleotidase (IMP), EC 3.1.3.5, 3.1.3.99
   H2O + IMP => Inosine + phosphate  (cytosol)
   Genes: STER_RS04865 or STER_RS04870

Genes: STER_RS00310, STER_RS00305, STER_RS05160, WP_011681152.1, WP_011681015.1, STER_RS03880, STER_RS01635, STER_RS04865, STER_RS04870, WP_011681179.1, WP_011681178.1, STER_RS05340, STER_RS05325, STER_RS04205, STER_RS04200, WP_014621456.1, STER_RS00065, hpt

Subsystem: Purine catabolism